Thiamine metabolism in Azorhizobium caulinodans ORS 571
Subsystem of KBase model GCF_000010525.1, a genome-scale metabolic model of Azorhizobium caulinodans ORS 571. It holds 6 reactions and 5 genes.
The model file names no subsystems; reactions are grouped by the subsystem or pathway that their identifiers have in BiGG, VMH, KEGG or MetaCyc, so a group may be only a fragment of its pathway.

reaction | equation | compartment | EC | gene rule | PMID
rxn02484_c0: ATP:4-amino-5-hydroxymethyl-2-methylpyrimidine 5-phosphotransferase | ATP + Toxopyrimidine <-> ADP + H+ + 4-Amino-5-phosphomethyl-2-methylpyrimidine | cytosol | 2.7.1.49 | AZC_RS09465 | -
rxn03108_c0: ATP:4-amino-2-methyl-5-phosphomethylpyrimidine phosphotransferase | ATP + H+ + 4-Amino-5-phosphomethyl-2-methylpyrimidine <-> ADP + 4-Amino-2-methyl-5-diphosphomethylpyrimidine | cytosol | 2.7.4.7 | AZC_RS09465 | -
rxn02305_c0: 2-methyl-4-amino-5-hydroxymethylpyrimidine-diphosphate:4-methyl-5-(2-phosphoethyl)-thiazole 2-methyl-4-aminopyridine-5-methenyltransferase | 4-Methyl-5--2-phosphoethyl-thiazole + 4-Amino-2-methyl-5-diphosphomethylpyrimidine <-> PPi + Thiamine phosphate | cytosol | 2.5.1.3 | AZC_RS00395 | -
rxn00438_c0: ATP:thiamin-phosphate phosphotransferase | ATP + H+ + Thiamine phosphate <-> ADP + TPP | cytosol | 2.7.4.16 | AZC_RS06520 | -
rxn07295_c0: glycine oxidase | Glycine -> 3 H+ + Iminoglycine | cytosol | 1.4.3.19 | AZC_RS18285 | -
rxn03909_c0: 1-Deoxy-D-xylulose-5-phosphate pyruvate-lyase (carboxylating) | Pyruvate + H+ + Glyceraldehyde3-phosphate -> CO2 + 1-deoxy-D-xylulose5-phosphate | cytosol | 2.2.1.7 | AZC_RS16050 | -